One subsystem of 1496.17314.PATRIC.KEGGprot.bhi (csbl/cdifficile_diet_interactions), a genome-scale metabolic model of an organism or community that the file does not name: 22 reactions and 36 genes.
The model file names no subsystems; reactions are grouped by the subsystem or pathway that their identifiers have in BiGG, VMH, KEGG or MetaCyc, so a group may be only a fragment of its pathway.
Identifiers like pdc:CDIF630_02014 are KEGG genes, often of other species, which seem to stand in for this genome's matching genes.

- phosphoserine + H2O => L-Serine + Phosphate in the cytosol. L-O-Phosphoserine phosphohydrolase (EC 3.1.3.3), encoded by pdc:CDIF630_02014 or fpl:Ferp_0598 or pdc:CDIF630_00363.
- L-Serine => NH3 + Pyruvate in the cytosol. L-Serine Ammonia-Lyase (EC 4.2.1.13, 4.3.1.17, 4.3.1.19), encoded by cdf:CD630_25140 or cdf:CD630_32220.
- Pyruvate + L-Serine <=> L-Alanine + Hydroxypyruvate in the cytosol. Serine--Pyruvate Aminotransferase (EC 2.6.1.51), encoded by pcl:Pcal_1612 or cex:CSE_12940.
- Glyoxalate + L-Serine <=> Hydroxypyruvate + Glycine in the cytosol. Serine--Glyoxylate Aminotransferase (EC 2.6.1.45), encoded by pcl:Pcal_1612 or cex:CSE_12940.
- L-Serine + Tetrahydrofolate <=> Glycine + H2O + 5-10-Methylenetetrahydrofolate in the cytosol. 5,10-Methylenetetrahydrofolate:glycine hydroxymethyltransferase (EC 2.1.2.1), encoded by cdf:CD630_27260 or cdf:CD630_28340.
- L-Allothreonine <=> Glycine + Acetaldehyde in the cytosol. Rxn0-5234.M.Chlamyexp.L-Allo-Threonine (EC 4.1.2.48, 4.1.2.49, 4.1.2.5), encoded by cdc:CD196_2431.
- L-Threonine <=> Glycine + Acetaldehyde in the cytosol. Threonine Aldolase (EC 4.1.2.5), encoded by cdc:CD196_2431.
- L-Glutamate + Glyoxalate <=> 2-Oxoglutarate + Glycine in the cytosol. Glycine Transaminase (EC 2.6.1.4, 2.6.1.44), encoded by pcl:Pcal_1612 or cex:CSE_12940.
- L-Aspartate4-semialdehyde + L-Glutamate <=> 2-Oxoglutarate + L-2,4-Diaminobutyrate in the cytosol. L-2,4-diaminobutyrate:2-oxoglutarate 4-aminotransferase (EC 2.6.1.-, 2.6.1.76), encoded by pbh:AAW51_2718 or masy:DPH57_09155.
- L-2,4-Diaminobutyrate + H+ => 1,3-Propanediamine + CO2 in the cytosol. L-2,4-diaminobutanoate carboxy-lyase (EC 4.1.1.86), encoded by ddh:Desde_1774.
- S-Aminomethyldihydrolipoylprotein + Tetrahydrofolate <=> Dihydrolipolprotein + NH3 + 5-10-Methylenetetrahydrofolate in the cytosol. S-Aminomethyldihydrolipoylprotein:(6S)-Tetrahydrofolate Aminomethyltransferase (Ammonia-Forming) (EC 2.1.2.10), encoded by dsl:Dacsa_3563.
- Ectoine + H2O <=> (2S)-2-acetamido-4-aminobutanoate in the cytosol. R09800 (EC 3.5.4.44), encoded by bco:Bcell_3360 or amt:Amet_1194 or keb:GXN75_13265 or bkw:BkAM31D_11445.
- L-Homoserine + NAD <=> NADH + H+ + L-Aspartate4-semialdehyde in the cytosol. Homoserine Dehydrogenase (EC 1.1.1.3), encoded by cfu:CFU_2457 or cdf:CD630_15800 or cdc:CD196_1025.
- NADP + L-Homoserine <=> NADPH + H+ + L-Aspartate4-semialdehyde in the cytosol. Homoserine Dehydrogenase (EC 1.1.1.3), encoded by cfu:CFU_2457 or cdf:CD630_15800 or cdc:CD196_1025.
- 4-Phospho-L-aspartate + NADPH + H+ <=> NADP + Phosphate + L-Aspartate4-semialdehyde in the cytosol. Aspartate-Semialdehyde Dehydrogenase (EC 1.2.1.11), encoded by cdf:CD630_32240 or kci:CKCE_0405.
- ATP + L-Homoserine => O-Phospho-L-homoserine + ADP + H+ in the cytosol. ATP:L-homoserine O-phosphotransferase (EC 2.7.1.39), encoded by hsw:Hsw_PA0101 or cdf:CD630_21190.
- H2O + O-Phospho-L-homoserine => Phosphate + L-Threonine in the cytosol. O-Phospho-L-homoserine phospho-lyase (adding water) (EC 4.2.3.1, 4.2.99.2), encoded by cdc:CD196_1982 or pko:PKOR_19500.
- L-Threonine + NAD <=> L-2-Amino-acetoacetate + NADH + H+ in the cytosol. L-Threonine:NAD+ oxidoreductase (EC 1.1.1.103), encoded by fek:C1H87_02770.
- Creatine + H2O => Urea + Sarcosine in the cytosol. Creatine amidinohydrolase (EC 3.5.3.3), encoded by cfn:CFAL_02435 or apm:HIMB5_00002710 or mamo:A6B35_32655.
- ATP + L-Aspartate <=> ADP + 4-Phospho-L-aspartate in the cytosol. Aspartate Kinase (EC 2.7.2.4), encoded by cdf:CD630_20540 or cdf:CD630_13220.
- NAD + 3-Phosphoglycerate <=> 3-Phosphonooxypyruvate + NADH + H+ in the cytosol. Phosphoglycerate Dehydrogenase (EC 1.1.1.95), encoded by lku:APS55_04210 or cdf:CD630_09950.
- D-Serine => NH3 + Pyruvate in the cytosol. D-Serine Ammonia-Lyase (EC 4.3.1.18), encoded by ppr:PBPRA1270.

Genes: pdc:CDIF630_02014, fpl:Ferp_0598, pdc:CDIF630_00363, ddh:Desde_1774, pbh:AAW51_2718, masy:DPH57_09155, bco:Bcell_3360, amt:Amet_1194, keb:GXN75_13265, bkw:BkAM31D_11445, cdf:CD630_25140, cdf:CD630_32220, cdf:CD630_27260, cdf:CD630_28340, fek:C1H87_02770, cfu:CFU_2457, cdf:CD630_15800, cdc:CD196_1025, hsw:Hsw_PA0101, cdf:CD630_21190, cdc:CD196_2431, cdc:CD196_1982, pko:PKOR_19500, cfn:CFAL_02435, apm:HIMB5_00002710, mamo:A6B35_32655, cdf:CD630_32240, kci:CKCE_0405, pcl:Pcal_1612, cex:CSE_12940, cdf:CD630_20540, cdf:CD630_13220, lku:APS55_04210, cdf:CD630_09950, ppr:PBPRA1270, dsl:Dacsa_3563

Subsystem: Glycine, serine and threonine metabolism